One subsystem of AGORA2 Clostridiaceae nov ERR2221331, a genome-scale metabolic model of Clostridiaceae nov ERR2221331, version 2.01: 9 reactions and 7 genes.

- apoprotein + Coenzyme A => acyl carrier protein + proton + adenosine 3,5-bismonophosphate(4-) in the cytosol. acyl-carrier protein synthase (EC 2.7.8.7), encoded by ERR2221331.contigs.RAST.CDS.2798.
- 3-methyl-2-oxobutanoate + Water + 5,10-Methylenetetrahydrofolate => 2-Dehydropantoate + 5,6,7,8-Tetrahydrofolate in the cytosol. 3-methyl-2-oxobutanoate hydroxymethyltransferase (EC 2.1.2.11), encoded by ERR2221331.contigs.RAST.CDS.2495.
- beta-alanine + ATP + (R)-Pantoate => AMP + proton + (R)-Pantothenate + Diphosphate in the cytosol. pantothenate synthase (EC 6.3.2.1), encoded by ERR2221331.contigs.RAST.CDS.2496.
- ATP + (R)-Pantothenate => D-4-Phosphopantothenate + ADP + proton in the cytosol. Pantothenate Kinase (EC 2.7.1.33), encoded by ERR2221331.contigs.RAST.CDS.228.
- D-4-Phosphopantothenate + ATP + L-cysteine => N-((R)-4-Phosphopantothenoyl)-L-cysteine + AMP + proton + Diphosphate in the cytosol. Phosphopantothenate-Cysteine Ligase (EC 6.3.2.-, 6.3.2.5), encoded by ERR2221331.contigs.RAST.CDS.914.
- N-((R)-4-Phosphopantothenoyl)-L-cysteine + proton => Carbon dioxide + Pantetheine 4-phosphate in the cytosol. Phosphopantothenoylcysteine Decarboxylase (EC 4.1.1.36), encoded by ERR2221331.contigs.RAST.CDS.914 and ERR2221331.contigs.RAST.CDS.914.
- ATP + proton + Pantetheine 4-phosphate => Dephospho-CoA + Diphosphate in the cytosol. Phosphopantetheine Adenylyltransferase (Ec 2.7.7.3), encoded by ERR2221331.contigs.RAST.CDS.932.
- ATP + Dephospho-CoA => ADP + Coenzyme A + proton in the cytosol. Dephospho Coenzyme A Kinase (EC 2.7.1.24), encoded by ERR2221331.contigs.RAST.CDS.4110.
- D-4-Phosphopantothenate + CTP + L-cysteine => N-((R)-4-Phosphopantothenoyl)-L-cysteine + CMP + proton + Diphosphate in the cytosol. (R)-4-Phosphopantothenate:L-Cysteine Ligase Ec:6.3.2.5, encoded by ERR2221331.contigs.RAST.CDS.914.

Subsystem: CoA synthesis